Fructose and mannose metabolism in Escherichia coli DEC1A
Subsystem of AGORA2 Escherichia coli DEC1A, a genome-scale metabolic model of Escherichia coli DEC1A, version 2.01. It holds 30 reactions and 64 genes.

1. ATP:D-allose 6-phosphotransferase (A6PT)
   D-Allose + ATP ⇌ ADP + D-Allose 6-phosphate + H+  (cytosol)
   Genes: WP_000291307.1

2. D-Fructose 2-phosphate phosphatase (DF2PP)
   beta-D-Fructose 2-phosphate + H2O ⇌ D-Fructose + H+ + phosphate  (cytosol)
   Genes: WP_001298457.1

3. Hexokinase (D-Fructose:ATP) (HEX7), EC 2.7.1.1, 2.7.1.4
   ATP + D-Fructose → ADP + D-Fructose 6-phosphate + H+  (cytosol)

4. ADP:D-fructose-6-phosphate 1-phosphotransferase (ADP1P)
   ADP + D-Fructose 6-phosphate ⇌ AMP + D-Fructose 1,6-bisphosphate + H+  (cytosol)
   Genes: BE46_RS04070 or WP_000285497.1 or BE46_RS22415 or WP_000196715.1 or WP_001339851.1

5. mannitol-1-phosphate 5-dehydrogenase (M1PD), EC 1.1.1.17
   D-Mannitol 1-phosphate + NAD+ ⇌ D-Fructose 6-phosphate + H+ + NADH  (cytosol)
   Genes: (BE46_RS05090 or WP_071524622.1 or WP_000645407.1) or (BE46_RS05090 or WP_071524622.1 or WP_000645407.1)

6. Mannose-6-Phosphate Isomerase (MAN6PI), EC 5.3.1.8
   D-Mannose 6-phosphate ⇌ D-Fructose 6-phosphate  (cytosol)
   Genes: WP_001170687.1 or BE46_RS12795 or BE46_RS12850 or BE46_RS15310

7. sorbitol-6-phosphate dehydrogenase (SBTPD), EC 1.1.1.140
   NAD+ + D-Sorbitol 6-phosphate ⇌ D-Fructose 6-phosphate + H+ + NADH  (cytosol)
   Genes: (WP_001195410.1 or BE46_RS02510) or (WP_001195410.1 or BE46_RS02510)

8. Ketohexokinase (KHK), EC 2.7.1.3
   ATP + D-Fructose → ADP + D-Fructose 1-phosphate + H+  (cytosol)
   Genes: BE46_RS02795

9. D-Fructose 1-Phosphate D-Glyceraldehyde-3-Phosphate-Lyase (FBA2), EC 4.1.2.13
   D-Fructose 1-phosphate ⇌ Dihydroxyacetone phosphate + D-Glyceraldehyde  (cytosol)
   Genes: BE46_RS08475 or WP_000440775.1

10. L-fuculose 1-phosphate aldolase (FCLPA), EC 4.1.2.17
   L-Fuculose 1-phosphate ⇌ Dihydroxyacetone phosphate + (S)-lactaldehyde  (cytosol)
   Genes: BE46_RS08995 or BE46_RS07230

11. Rhamnulose-1-phosphate aldolase (RMPA), EC 4.1.2.19
   L-Rhamnulose 1-phosphate ⇌ Dihydroxyacetone phosphate + (S)-lactaldehyde  (cytosol)
   Genes: BE46_RS03240 or WP_001179755.1

12. Triokinase (TRIOK), EC 2.7.1.28
   ATP + D-Glyceraldehyde → ADP + Glyceraldehyde 3-phosphate + H+  (cytosol)
   Genes: BE46_RS20325 or WP_001339221.1

13. D-mannitol dehydrogenase (MANAD_D), EC 1.1.1.67, 1.1.1.11
   D-Mannitol + NAD+ ⇌ D-Fructose + H+ + NADH  (cytosol)
   Genes: BE46_RS12595 or WP_000660943.1

14. xylose isomerase (XYLI2), EC 5.3.1.5
   D-glucose ⇌ D-Fructose  (cytosol)
   Genes: (BE46_RS05225 or WP_001149592.1) or (WP_000789981.1 or BE46_RS02485)

15. ATP:erythritol 4-phosphotransferase (ETLPT)
   ATP + Erythritol ⇌ ADP + D-Erythritol 4-phosphate  (cytosol)
   Genes: WP_000136817.1 or BE46_RS03115

16. Fructose-2, 6-Bisphosphate 2-Phosphatase (FBP26), EC 3.1.3.46
   beta-D-fructofuranose 2,6-bisphosphate(4-) + H2O → D-Fructose 6-phosphate + phosphate  (cytosol)
   Genes: BE46_RS03025 or BE46_RS20490 or BE46_RS03015 or BE46_RS03030

17. L-fucose isomerase (FCI), EC 5.3.1.25
   L-fucose ⇌ L-fuculose  (cytosol)
   Genes: BE46_RS08985 or WP_000724164.1

18. L-fuculokinase (FCLK), EC 2.7.1.51
   ATP + L-fuculose → ADP + L-Fuculose 1-phosphate + H+  (cytosol)
   Genes: (BE46_RS08980 or WP_000808354.1) or WP_001171665.1

19. Fucokinase (FK), EC 2.7.1.52
   ATP + L-fucose → ADP + L-Fucose 1-phosphate + H+  (cytosol)
   Genes: BE46_RS11965 or WP_000091263.1

20. Hexokinase (D-Mannose:ATP) (HEX4), EC 2.7.1.1, 2.7.1.7
   ATP + D-Mannose → ADP + H+ + D-Mannose 6-phosphate  (cytosol)

21. Phosphomannomutase (PMANM), EC 5.4.2.8
   D-Mannose 1-phosphate ⇌ D-Mannose 6-phosphate  (cytosol)
   Genes: BE46_RS12855 or BE46_RS12800

22. Mannose-1-Phosphate Guanylyltransferase (GDP) (MAN1PT2), EC 2.7.7.22
   GDP + H+ + D-Mannose 1-phosphate → GDP-alpha-D-mannose(2-) + phosphate  (cytosol)
   Genes: (BE46_RS12850 or BE46_RS12795) or (BE46_RS12795 or BE46_RS12850)

23. GDP-D-Mannose Dehydratase (GMAND), EC 4.2.1.47
   GDP-alpha-D-mannose(2-) → GDP-4-dehydro-6-deoxy-alpha-D-mannose(2-) + H2O  (cytosol)
   Genes: WP_024168705.1 or BE46_RS12775 or BE46_RS12845 or WP_000048190.1

24. GDP-L-Fucose Synthase (GFUCS), EC 1.1.1.271
   GDP-4-dehydro-6-deoxy-alpha-D-mannose(2-) + H+ + NADPH → GDP-L-fucose(2-) + NADP+  (cytosol)
   Genes: BE46_RS12865 or BE46_RS12780

25. Alpha-galactosidase (EC 3.2.1.22) (MANA4)
   H2O + mannotriose (beta-1,4) ⇌ D-Galactose + Melibiose  (cytosol)
   Genes: BE46_RS01115

26. mannitol 1 phosphatase (MNLP)
   H2O + D-Mannitol 1-phosphate → D-Mannitol + phosphate  (cytosol)
   Genes: BE46_RS18115

27. L-rhamnose isomerase (RMI), EC 5.3.1.14
   L-Rhamnose ⇌ L-Rhamnulose  (cytosol)
   Genes: (WP_001340153.1 or BE46_RS03235) or (WP_001340153.1 or BE46_RS03235)

28. rhamnulokinase (RMK), EC 2.7.1.5
   ATP + L-Rhamnulose → ADP + H+ + L-Rhamnulose 1-phosphate  (cytosol)
   Genes: WP_000144097.1 or BE46_RS03230

29. salicylaldehyde:NAD+ oxidoreductase (SCALDOR)
   H2O + NAD+ + Salicylaldehyde ⇌ 2 H+ + NADH + Salicylic acid, o-Hydroxybenzoic acid  (cytosol)
   Genes: WP_000799949.1 or BE46_RS05910 or WP_001289165.1

30. L-sorbose 1-phosphate reductase (SRBL1PR), EC 1.1.1.-
   NADPH + L-Sorbose 1-phosphate ⇌ NADP+ + D-Sorbitol 6-phosphate  (cytosol)
   Genes: BE46_RS02535 or WP_000858541.1 or WP_000853194.1

Genes: WP_000291307.1, BE46_RS04070, WP_000285497.1, BE46_RS22415, WP_000196715.1, WP_001339851.1, WP_001298457.1, WP_000136817.1, BE46_RS03115, BE46_RS08475, WP_000440775.1, BE46_RS03025, BE46_RS20490, BE46_RS03015, BE46_RS03030, BE46_RS08985, WP_000724164.1, BE46_RS08980, WP_000808354.1, WP_001171665.1, BE46_RS08995, BE46_RS07230, BE46_RS11965, WP_000091263.1, BE46_RS12865, BE46_RS12780, WP_024168705.1, BE46_RS12775, BE46_RS12845, WP_000048190.1, BE46_RS02795, BE46_RS05090, WP_071524622.1, WP_000645407.1, BE46_RS12850, BE46_RS12795, WP_001170687.1, BE46_RS15310, BE46_RS01115, BE46_RS12595, WP_000660943.1, BE46_RS18115, BE46_RS12855, BE46_RS12800, WP_001340153.1, BE46_RS03235, WP_000144097.1, BE46_RS03230, BE46_RS03240, WP_001179755.1, WP_001195410.1, BE46_RS02510, WP_000799949.1, BE46_RS05910, WP_001289165.1, BE46_RS02535, WP_000858541.1, WP_000853194.1, BE46_RS20325, WP_001339221.1, BE46_RS05225, WP_001149592.1, WP_000789981.1, BE46_RS02485